Cofactor and Prosthetic Group Biosynthesis in Sulfurovum lithotrophicum
Subsystem of KBase model GCF_000987835.1, a genome-scale metabolic model of Sulfurovum lithotrophicum. It holds 5 reactions and 6 genes.
The model file names no subsystems; reactions are grouped by the subsystem or pathway that their identifiers have in BiGG, VMH, KEGG or MetaCyc, so a group may be only a fragment of its pathway.

1. Biotin synthase (rxn08180_c0), EC 2.8.1.6
   S-Adenosyl-L-methionine + S + Dethiobiotin => L-Methionine + H+ + BIOT + 5'-Deoxyadenosine  (cytosol)
   Genes: YH65_RS00965

2. 2C-methyl-D-erythritol 2,4 cyclodiphosphate dehydratase (rxn05293_c0)
   NADH + H+ + 2-C-methyl-D-erythritol2-4-cyclodiphosphate => H2O + NAD + 1-Hydroxy-2-methyl-2-butenyl 4-diphosphate  (cytosol)
   Genes: YH65_RS01565

3. thiazole phosphate synthesis (rxn09310_c0)
   ATP + L-Tyrosine + L-Cysteine + 1-deoxy-D-xylulose5-phosphate => H2O + CO2 + PPi + AMP + L-Alanine + 2 H+ + 4-Methyl-5--2-phosphoethyl-thiazole + 4-Hydroxy-benzylalcohol  (cytosol)
   Genes: YH65_RS08510 and YH65_RS03140 and YH65_RS08505 and YH65_RS00035

4. S-adenosylmethione:2-demethylmenaquinone methyltransferase (rxn10094_c0)
   S-Adenosyl-L-methionine + 2-Demethylmenaquinone 8 => S-Adenosyl-homocysteine + H+ + Menaquinone 8  (cytosol)

5. 4-amino-2-methyl-5-phosphomethylpyrimidine synthetase (rxn08131_c0)
   H2O + NAD + AIR => NADH + 2 Formate + 4 H+ + 4-Amino-5-phosphomethyl-2-methylpyrimidine  (cytosol)

Genes: YH65_RS00965, YH65_RS01565, YH65_RS08510, YH65_RS03140, YH65_RS08505, YH65_RS00035